Fatty acid metabolism - Dermacentor silvarum (part 1 of 2)
KEGG pathway dsv01212
Organism: Dermacentor silvarum (Eukaryotes > Animals > other Arthropods > Chelicerates)
Projected from a reference pathway through KEGG orthologs, so not all of it need apply to this organism.
Class: Pathway map

## Fatty acid biosynthesis, elongation (module M00083, complete in this genome)
1. Acetyl-[acyl-carrier protein] + Malonyl-[acyl-carrier protein] => Acetoacetyl-[acp]. Acetyl-[acyl-carrier protein] + Malonyl-[acyl-carrier protein] <=> Acetoacetyl-[acp] + CO2 + Acyl-carrier protein (R04355, EC 2.3.1.179, 2.3.1.85). Catalysed by fatty acid synthase, animal type: 119444321, 119444325, 119444367, 119444470, 119445413, 119445414, 119453329, 119453373, 119453374, 119454055, 119454056, 119454112, 119454113, 119454267, 119454364; 3-oxoacyl-[acyl-carrier-protein] synthase II: 119461110.
2. Acetoacetyl-[acp] => (3R)-3-Hydroxybutanoyl-[acyl-carrier protein]. (3R)-3-Hydroxybutanoyl-[acyl-carrier protein] + NADP+ <=> Acetoacetyl-[acp] + NADPH + H+ (R04533, EC 2.3.1.85, 1.1.1.-). Catalysed by fatty acid synthase, animal type: 119444321, 119444325, 119444367, 119444470, 119445413, 119445414, 119453329, 119453373, 119453374, 119454055, 119454056, 119454112, 119454113, 119454267, 119454364; carbonyl reductase 4 / 3-oxoacyl-[acyl-carrier protein] reductase beta subunit: 119431391.
3. (3R)-3-Hydroxybutanoyl-[acyl-carrier protein] => But-2-enoyl-[acyl-carrier protein]. (3R)-3-Hydroxybutanoyl-[acyl-carrier protein] <=> But-2-enoyl-[acyl-carrier protein] + H2O (R04428, EC 2.3.1.85, 4.2.1.-). Catalysed by fatty acid synthase, animal type: 119444321, 119444325, 119444367, 119444470, 119445413, 119445414, 119453329, 119453373, 119453374, 119454055, 119454056, 119454112, 119454113, 119454267, 119454364; 3-hydroxyacyl-thioester dehydratase, animal type: 119457721.
4. But-2-enoyl-[acyl-carrier protein] => Butyryl-[acp]. Butyryl-[acp] + NADP+ <=> But-2-enoyl-[acyl-carrier protein] + NADPH + H+ (R04430, EC 2.3.1.85, 1.3.1.-). Catalysed by fatty acid synthase, animal type: 119444321, 119444325, 119444367, 119444470, 119445413, 119445414, 119453329, 119453373, 119453374, 119454055, 119454056, 119454112, 119454113, 119454267, 119454364; mitochondrial enoyl-[acyl-carrier protein] reductase / trans-2-enoyl-CoA reductase: 119461104.
5. Butyryl-[acp] + Malonyl-[acyl-carrier protein] => 3-Oxohexanoyl-[acp]. Butyryl-[acp] + Malonyl-[acyl-carrier protein] <=> 3-Oxohexanoyl-[acp] + CO2 + Acyl-carrier protein (R04952, EC 2.3.1.179, 2.3.1.85). Catalysed by fatty acid synthase, animal type: 119444321, 119444325, 119444367, 119444470, 119445413, 119445414, 119453329, 119453373, 119453374, 119454055, 119454056, 119454112, 119454113, 119454267, 119454364; 3-oxoacyl-[acyl-carrier-protein] synthase II: 119461110.
6. 3-Oxohexanoyl-[acp] => (3R)-3-Hydroxyhexanoyl-[acyl-carrier protein]. (3R)-3-Hydroxyhexanoyl-[acyl-carrier protein] + NADP+ <=> 3-Oxohexanoyl-[acp] + NADPH + H+ (R04953, EC 2.3.1.85, 1.1.1.-). Catalysed by fatty acid synthase, animal type: 119444321, 119444325, 119444367, 119444470, 119445413, 119445414, 119453329, 119453373, 119453374, 119454055, 119454056, 119454112, 119454113, 119454267, 119454364; carbonyl reductase 4 / 3-oxoacyl-[acyl-carrier protein] reductase beta subunit: 119431391.
7. (3R)-3-Hydroxyhexanoyl-[acyl-carrier protein] => trans-Hex-2-enoyl-[acp]. (3R)-3-Hydroxyhexanoyl-[acyl-carrier protein] <=> trans-Hex-2-enoyl-[acp] + H2O (R04954, EC 2.3.1.85, 4.2.1.-). Catalysed by fatty acid synthase, animal type: 119444321, 119444325, 119444367, 119444470, 119445413, 119445414, 119453329, 119453373, 119453374, 119454055, 119454056, 119454112, 119454113, 119454267, 119454364; 3-hydroxyacyl-thioester dehydratase, animal type: 119457721.
8. trans-Hex-2-enoyl-[acp] => Hexanoyl-[acp]. Hexanoyl-[acp] + NADP+ <=> trans-Hex-2-enoyl-[acp] + NADPH + H+ (R04956, EC 2.3.1.85, 1.3.1.-). Catalysed by fatty acid synthase, animal type: 119444321, 119444325, 119444367, 119444470, 119445413, 119445414, 119453329, 119453373, 119453374, 119454055, 119454056, 119454112, 119454113, 119454267, 119454364; mitochondrial enoyl-[acyl-carrier protein] reductase / trans-2-enoyl-CoA reductase: 119461104.
9. Hexanoyl-[acp] + Malonyl-[acyl-carrier protein] => 3-Oxooctanoyl-[acp]. Hexanoyl-[acp] + Malonyl-[acyl-carrier protein] <=> 3-Oxooctanoyl-[acp] + CO2 + Acyl-carrier protein (R04957, EC 2.3.1.179, 2.3.1.85). Catalysed by fatty acid synthase, animal type: 119444321, 119444325, 119444367, 119444470, 119445413, 119445414, 119453329, 119453373, 119453374, 119454055, 119454056, 119454112, 119454113, 119454267, 119454364; 3-oxoacyl-[acyl-carrier-protein] synthase II: 119461110.
10. 3-Oxooctanoyl-[acp] => (3R)-3-Hydroxyoctanoyl-[acyl-carrier protein]. (3R)-3-Hydroxyoctanoyl-[acyl-carrier protein] + NADP+ <=> 3-Oxooctanoyl-[acp] + NADPH + H+ (R04536, EC 2.3.1.85, 1.1.1.-). Catalysed by fatty acid synthase, animal type: 119444321, 119444325, 119444367, 119444470, 119445413, 119445414, 119453329, 119453373, 119453374, 119454055, 119454056, 119454112, 119454113, 119454267, 119454364; carbonyl reductase 4 / 3-oxoacyl-[acyl-carrier protein] reductase beta subunit: 119431391.
11. (3R)-3-Hydroxyoctanoyl-[acyl-carrier protein] => trans-Oct-2-enoyl-[acp]. (3R)-3-Hydroxyoctanoyl-[acyl-carrier protein] <=> trans-Oct-2-enoyl-[acp] + H2O (R04537, EC 2.3.1.85, 4.2.1.-). Catalysed by fatty acid synthase, animal type: 119444321, 119444325, 119444367, 119444470, 119445413, 119445414, 119453329, 119453373, 119453374, 119454055, 119454056, 119454112, 119454113, 119454267, 119454364; 3-hydroxyacyl-thioester dehydratase, animal type: 119457721.
12. trans-Oct-2-enoyl-[acp] => Octanoyl-[acp]. Octanoyl-[acp] + NADP+ <=> trans-Oct-2-enoyl-[acp] + NADPH + H+ (R04959, EC 2.3.1.85, 1.3.1.-). Catalysed by fatty acid synthase, animal type: 119444321, 119444325, 119444367, 119444470, 119445413, 119445414, 119453329, 119453373, 119453374, 119454055, 119454056, 119454112, 119454113, 119454267, 119454364; mitochondrial enoyl-[acyl-carrier protein] reductase / trans-2-enoyl-CoA reductase: 119461104.
13. Octanoyl-[acp] + Malonyl-[acyl-carrier protein] => 3-Oxodecanoyl-[acp]. Octanoyl-[acp] + Malonyl-[acyl-carrier protein] <=> 3-Oxodecanoyl-[acp] + CO2 + Acyl-carrier protein (R04960, EC 2.3.1.179, 2.3.1.85). Catalysed by fatty acid synthase, animal type: 119444321, 119444325, 119444367, 119444470, 119445413, 119445414, 119453329, 119453373, 119453374, 119454055, 119454056, 119454112, 119454113, 119454267, 119454364; 3-oxoacyl-[acyl-carrier-protein] synthase II: 119461110.
14. 3-Oxodecanoyl-[acp] => (3R)-3-Hydroxydecanoyl-[acyl-carrier protein]. (3R)-3-Hydroxydecanoyl-[acyl-carrier protein] + NADP+ <=> 3-Oxodecanoyl-[acp] + NADPH (R04534, EC 2.3.1.85, 1.1.1.-). Catalysed by fatty acid synthase, animal type: 119444321, 119444325, 119444367, 119444470, 119445413, 119445414, 119453329, 119453373, 119453374, 119454055, 119454056, 119454112, 119454113, 119454267, 119454364; carbonyl reductase 4 / 3-oxoacyl-[acyl-carrier protein] reductase beta subunit: 119431391.
15. (3R)-3-Hydroxydecanoyl-[acyl-carrier protein] => trans-Dec-2-enoyl-[acp]. (3R)-3-Hydroxydecanoyl-[acyl-carrier protein] <=> trans-Dec-2-enoyl-[acp] + H2O (R04535, EC 2.3.1.85, 4.2.1.-). Catalysed by fatty acid synthase, animal type: 119444321, 119444325, 119444367, 119444470, 119445413, 119445414, 119453329, 119453373, 119453374, 119454055, 119454056, 119454112, 119454113, 119454267, 119454364; 3-hydroxyacyl-thioester dehydratase, animal type: 119457721.
16. trans-Dec-2-enoyl-[acp] => Decanoyl-[acp]. Decanoyl-[acp] + NADP+ <=> trans-Dec-2-enoyl-[acp] + NADPH + H+ (R04962, EC 2.3.1.85, 1.3.1.-). Catalysed by fatty acid synthase, animal type: 119444321, 119444325, 119444367, 119444470, 119445413, 119445414, 119453329, 119453373, 119453374, 119454055, 119454056, 119454112, 119454113, 119454267, 119454364; mitochondrial enoyl-[acyl-carrier protein] reductase / trans-2-enoyl-CoA reductase: 119461104.
17. Decanoyl-[acp] + Malonyl-[acyl-carrier protein] => 3-Oxododecanoyl-[acp]. Decanoyl-[acp] + Malonyl-[acyl-carrier protein] <=> 3-Oxododecanoyl-[acp] + CO2 + Acyl-carrier protein (R04963, EC 2.3.1.179, 2.3.1.85). Catalysed by fatty acid synthase, animal type: 119444321, 119444325, 119444367, 119444470, 119445413, 119445414, 119453329, 119453373, 119453374, 119454055, 119454056, 119454112, 119454113, 119454267, 119454364; 3-oxoacyl-[acyl-carrier-protein] synthase II: 119461110.
18. 3-Oxododecanoyl-[acp] => (3R)-3-Hydroxydodecanoyl-[acyl-carrier protein]. (3R)-3-Hydroxydodecanoyl-[acyl-carrier protein] + NADP+ <=> 3-Oxododecanoyl-[acp] + NADPH + H+ (R04964, EC 2.3.1.85, 1.1.1.-). Catalysed by fatty acid synthase, animal type: 119444321, 119444325, 119444367, 119444470, 119445413, 119445414, 119453329, 119453373, 119453374, 119454055, 119454056, 119454112, 119454113, 119454267, 119454364; carbonyl reductase 4 / 3-oxoacyl-[acyl-carrier protein] reductase beta subunit: 119431391.
19. (3R)-3-Hydroxydodecanoyl-[acyl-carrier protein] => trans-Dodec-2-enoyl-[acp]. (3R)-3-Hydroxydodecanoyl-[acyl-carrier protein] <=> trans-Dodec-2-enoyl-[acp] + H2O (R04965, EC 2.3.1.85, 4.2.1.-). Catalysed by fatty acid synthase, animal type: 119444321, 119444325, 119444367, 119444470, 119445413, 119445414, 119453329, 119453373, 119453374, 119454055, 119454056, 119454112, 119454113, 119454267, 119454364; 3-hydroxyacyl-thioester dehydratase, animal type: 119457721.
20. trans-Dodec-2-enoyl-[acp] => Dodecanoyl-[acyl-carrier protein]. Dodecanoyl-[acyl-carrier protein] + NADP+ <=> trans-Dodec-2-enoyl-[acp] + NADPH + H+ (R04725, EC 2.3.1.85, 1.3.1.-). Catalysed by fatty acid synthase, animal type: 119444321, 119444325, 119444367, 119444470, 119445413, 119445414, 119453329, 119453373, 119453374, 119454055, 119454056, 119454112, 119454113, 119454267, 119454364; mitochondrial enoyl-[acyl-carrier protein] reductase / trans-2-enoyl-CoA reductase: 119461104.
21. Dodecanoyl-[acyl-carrier protein] + Malonyl-[acyl-carrier protein] => 3-Oxotetradecanoyl-[acp]. Dodecanoyl-[acyl-carrier protein] + Malonyl-[acyl-carrier protein] <=> 3-Oxotetradecanoyl-[acp] + CO2 + Acyl-carrier protein (R04726, EC 2.3.1.179, 2.3.1.85). Catalysed by fatty acid synthase, animal type: 119444321, 119444325, 119444367, 119444470, 119445413, 119445414, 119453329, 119453373, 119453374, 119454055, 119454056, 119454112, 119454113, 119454267, 119454364; 3-oxoacyl-[acyl-carrier-protein] synthase II: 119461110.
22. 3-Oxotetradecanoyl-[acp] => (3R)-3-Hydroxytetradecanoyl-[acyl-carrier protein]. (3R)-3-Hydroxytetradecanoyl-[acyl-carrier protein] + NADP+ <=> 3-Oxotetradecanoyl-[acp] + NADPH + H+ (R04566, EC 2.3.1.85, 1.1.1.-). Catalysed by fatty acid synthase, animal type: 119444321, 119444325, 119444367, 119444470, 119445413, 119445414, 119453329, 119453373, 119453374, 119454055, 119454056, 119454112, 119454113, 119454267, 119454364; carbonyl reductase 4 / 3-oxoacyl-[acyl-carrier protein] reductase beta subunit: 119431391.
23. (3R)-3-Hydroxytetradecanoyl-[acyl-carrier protein] => trans-Tetradec-2-enoyl-[acp]. (3R)-3-Hydroxytetradecanoyl-[acyl-carrier protein] <=> trans-Tetradec-2-enoyl-[acp] + H2O (R04568, EC 2.3.1.85, 4.2.1.-). Catalysed by fatty acid synthase, animal type: 119444321, 119444325, 119444367, 119444470, 119445413, 119445414, 119453329, 119453373, 119453374, 119454055, 119454056, 119454112, 119454113, 119454267, 119454364; 3-hydroxyacyl-thioester dehydratase, animal type: 119457721.
24. trans-Tetradec-2-enoyl-[acp] => Tetradecanoyl-[acp]. Tetradecanoyl-[acp] + NADP+ <=> trans-Tetradec-2-enoyl-[acp] + NADPH + H+ (R04967, EC 2.3.1.85, 1.3.1.-). Catalysed by fatty acid synthase, animal type: 119444321, 119444325, 119444367, 119444470, 119445413, 119445414, 119453329, 119453373, 119453374, 119454055, 119454056, 119454112, 119454113, 119454267, 119454364; mitochondrial enoyl-[acyl-carrier protein] reductase / trans-2-enoyl-CoA reductase: 119461104.
25. Tetradecanoyl-[acp] + Malonyl-[acyl-carrier protein] => 3-Oxohexadecanoyl-[acp]. Tetradecanoyl-[acp] + Malonyl-[acyl-carrier protein] <=> 3-Oxohexadecanoyl-[acp] + CO2 + Acyl-carrier protein (R04968, EC 2.3.1.179, 2.3.1.85). Catalysed by fatty acid synthase, animal type: 119444321, 119444325, 119444367, 119444470, 119445413, 119445414, 119453329, 119453373, 119453374, 119454055, 119454056, 119454112, 119454113, 119454267, 119454364; 3-oxoacyl-[acyl-carrier-protein] synthase II: 119461110.
26. 3-Oxohexadecanoyl-[acp] => (3R)-3-Hydroxypalmitoyl-[acyl-carrier protein]. (3R)-3-Hydroxypalmitoyl-[acyl-carrier protein] + NADP+ <=> 3-Oxohexadecanoyl-[acp] + NADPH + H+ (R04543, EC 2.3.1.85, 1.1.1.-). Catalysed by fatty acid synthase, animal type: 119444321, 119444325, 119444367, 119444470, 119445413, 119445414, 119453329, 119453373, 119453374, 119454055, 119454056, 119454112, 119454113, 119454267, 119454364; carbonyl reductase 4 / 3-oxoacyl-[acyl-carrier protein] reductase beta subunit: 119431391.
27. (3R)-3-Hydroxypalmitoyl-[acyl-carrier protein] => trans-Hexadec-2-enoyl-[acp]. (3R)-3-Hydroxypalmitoyl-[acyl-carrier protein] <=> trans-Hexadec-2-enoyl-[acp] + H2O (R04544, EC 2.3.1.85, 4.2.1.-). Catalysed by fatty acid synthase, animal type: 119444321, 119444325, 119444367, 119444470, 119445413, 119445414, 119453329, 119453373, 119453374, 119454055, 119454056, 119454112, 119454113, 119454267, 119454364; 3-hydroxyacyl-thioester dehydratase, animal type: 119457721.
28. trans-Hexadec-2-enoyl-[acp] => Hexadecanoyl-[acp]. Hexadecanoyl-[acp] + NADP+ <=> trans-Hexadec-2-enoyl-[acp] + NADPH + H+ (R04970, EC 2.3.1.85, 1.3.1.-). Catalysed by fatty acid synthase, animal type: 119444321, 119444325, 119444367, 119444470, 119445413, 119445414, 119453329, 119453373, 119453374, 119454055, 119454056, 119454112, 119454113, 119454267, 119454364; mitochondrial enoyl-[acyl-carrier protein] reductase / trans-2-enoyl-CoA reductase: 119461104.

## beta-Oxidation (module M00087, complete in this genome)
1. Palmitoyl-CoA => trans-Hexadec-2-enoyl-CoA. Palmitoyl-CoA + FAD <=> trans-Hexadec-2-enoyl-CoA + FADH2 (R01279, EC 1.3.3.6, 1.3.8.7, 1.3.8.9). Catalysed by acyl-CoA oxidase: Acox3 (119446528), ACOX1 (119460826); acyl-CoA dehydrogenase: Mcad (119437611); very long chain acyl-CoA dehydrogenase: 119439895.
2. trans-Hexadec-2-enoyl-CoA <=> (S)-3-Hydroxyhexadecanoyl-CoA. (S)-3-Hydroxyhexadecanoyl-CoA <=> trans-Hexadec-2-enoyl-CoA + H2O (R04738, EC 4.2.1.17). Catalysed by enoyl-CoA hydratase: 119452891; enoyl-CoA hydratase / long-chain 3-hydroxyacyl-CoA dehydrogenase: Mtpalpha (119465929).
3. (S)-3-Hydroxyhexadecanoyl-CoA <=> 3-Oxopalmitoyl-CoA. (S)-3-Hydroxyhexadecanoyl-CoA + NAD+ <=> 3-Oxopalmitoyl-CoA + NADH + H+ (R04737, EC 1.1.1.211, 1.1.1.35). Catalysed by 3-hydroxyacyl-CoA dehydrogenase: 119436570; enoyl-CoA hydratase / long-chain 3-hydroxyacyl-CoA dehydrogenase: Mtpalpha.
4. 3-Oxopalmitoyl-CoA <=> Tetradecanoyl-CoA + Acetyl-CoA. Tetradecanoyl-CoA + Acetyl-CoA <=> CoA + 3-Oxopalmitoyl-CoA (R03991, EC 2.3.1.16). Catalysed by acetyl-CoA acyltransferase 2: yip2 (119433595); acetyl-CoA acyltransferase: Mtpbeta (119465931).
5. Tetradecanoyl-CoA => trans-Tetradec-2-enoyl-CoA. Tetradecanoyl-CoA + FAD <=> trans-Tetradec-2-enoyl-CoA + FADH2 (R03990, EC 1.3.3.6, 1.3.8.7, 1.3.8.9). Catalysed by acyl-CoA oxidase: Acox3, ACOX1; acyl-CoA dehydrogenase: Mcad; very long chain acyl-CoA dehydrogenase: 119439895.
6. trans-Tetradec-2-enoyl-CoA <=> (S)-3-Hydroxytetradecanoyl-CoA. (S)-3-Hydroxytetradecanoyl-CoA <=> trans-Tetradec-2-enoyl-CoA + H2O (R04740, EC 4.2.1.17). Catalysed by enoyl-CoA hydratase: 119452891; enoyl-CoA hydratase / long-chain 3-hydroxyacyl-CoA dehydrogenase: Mtpalpha.
7. (S)-3-Hydroxytetradecanoyl-CoA <=> 3-Oxotetradecanoyl-CoA. (S)-3-Hydroxytetradecanoyl-CoA + NAD+ <=> 3-Oxotetradecanoyl-CoA + NADH (R04739, EC 1.1.1.211, 1.1.1.35). Catalysed by 3-hydroxyacyl-CoA dehydrogenase: 119436570; enoyl-CoA hydratase / long-chain 3-hydroxyacyl-CoA dehydrogenase: Mtpalpha.
8. 3-Oxotetradecanoyl-CoA <=> Lauroyl-CoA + Acetyl-CoA. Lauroyl-CoA + Acetyl-CoA <=> CoA + 3-Oxotetradecanoyl-CoA (R03858, EC 2.3.1.16). Catalysed by acetyl-CoA acyltransferase 2: yip2; acetyl-CoA acyltransferase: Mtpbeta.
9. Lauroyl-CoA => 2-trans-Dodecenoyl-CoA. Lauroyl-CoA + FAD <=> 2-trans-Dodecenoyl-CoA + FADH2 (R03857, EC 1.3.3.6, 1.3.8.7). Catalysed by acyl-CoA oxidase: Acox3, ACOX1; acyl-CoA dehydrogenase: Mcad.
10. 2-trans-Dodecenoyl-CoA <=> (S)-3-Hydroxydodecanoyl-CoA. (S)-3-Hydroxydodecanoyl-CoA <=> 2-trans-Dodecenoyl-CoA + H2O (R04170, EC 4.2.1.17). Catalysed by enoyl-CoA hydratase: 119452891; enoyl-CoA hydratase / long-chain 3-hydroxyacyl-CoA dehydrogenase: Mtpalpha.
11. (S)-3-Hydroxydodecanoyl-CoA <=> 3-Oxododecanoyl-CoA. (S)-3-Hydroxydodecanoyl-CoA + NAD+ <=> 3-Oxododecanoyl-CoA + NADH + H+ (R04741, EC 1.1.1.211, 1.1.1.35). Catalysed by 3-hydroxyacyl-CoA dehydrogenase: 119436570; enoyl-CoA hydratase / long-chain 3-hydroxyacyl-CoA dehydrogenase: Mtpalpha.
12. 3-Oxododecanoyl-CoA <=> Decanoyl-CoA + Acetyl-CoA. Decanoyl-CoA + Acetyl-CoA <=> CoA + 3-Oxododecanoyl-CoA (R04742, EC 2.3.1.16). Catalysed by acetyl-CoA acyltransferase 2: yip2; acetyl-CoA acyltransferase: Mtpbeta.
13. Decanoyl-CoA => trans-Dec-2-enoyl-CoA. Decanoyl-CoA + FAD <=> trans-Dec-2-enoyl-CoA + FADH2 (R04754, EC 1.3.3.6, 1.3.8.7). Catalysed by acyl-CoA oxidase: Acox3, ACOX1; acyl-CoA dehydrogenase: Mcad.
14. trans-Dec-2-enoyl-CoA <=> (S)-Hydroxydecanoyl-CoA. (S)-Hydroxydecanoyl-CoA <=> trans-Dec-2-enoyl-CoA + H2O (R04744, EC 4.2.1.17). Catalysed by enoyl-CoA hydratase: 119452891; enoyl-CoA hydratase / long-chain 3-hydroxyacyl-CoA dehydrogenase: Mtpalpha.
15. (S)-Hydroxydecanoyl-CoA <=> 3-Oxodecanoyl-CoA. (S)-Hydroxydecanoyl-CoA + NAD+ <=> 3-Oxodecanoyl-CoA + NADH + H+ (R04743, EC 1.1.1.211, 1.1.1.35). Catalysed by 3-hydroxyacyl-CoA dehydrogenase: 119436570; enoyl-CoA hydratase / long-chain 3-hydroxyacyl-CoA dehydrogenase: Mtpalpha.
16. 3-Oxodecanoyl-CoA <=> Octanoyl-CoA + Acetyl-CoA. Octanoyl-CoA + Acetyl-CoA <=> CoA + 3-Oxodecanoyl-CoA (R03778, EC 2.3.1.16). Catalysed by acetyl-CoA acyltransferase 2: yip2; acetyl-CoA acyltransferase: Mtpbeta.
17. Octanoyl-CoA => trans-Oct-2-enoyl-CoA. Octanoyl-CoA + FAD <=> trans-Oct-2-enoyl-CoA + FADH2 (R03777, EC 1.3.3.6, 1.3.8.7). Catalysed by acyl-CoA oxidase: Acox3, ACOX1; acyl-CoA dehydrogenase: Mcad.
18. trans-Oct-2-enoyl-CoA <=> (S)-3-Hydroxyoctanoyl-CoA. (S)-3-Hydroxyoctanoyl-CoA <=> trans-Oct-2-enoyl-CoA + H2O (R04746, EC 4.2.1.17). Catalysed by enoyl-CoA hydratase: 119452891; enoyl-CoA hydratase / long-chain 3-hydroxyacyl-CoA dehydrogenase: Mtpalpha.
19. (S)-3-Hydroxyoctanoyl-CoA <=> 3-Oxooctanoyl-CoA. (S)-3-Hydroxyoctanoyl-CoA + NAD+ <=> 3-Oxooctanoyl-CoA + NADH + H+ (R04745, EC 1.1.1.211, 1.1.1.35). Catalysed by 3-hydroxyacyl-CoA dehydrogenase: 119436570; enoyl-CoA hydratase / long-chain 3-hydroxyacyl-CoA dehydrogenase: Mtpalpha.
20. 3-Oxooctanoyl-CoA <=> Hexanoyl-CoA + Acetyl-CoA. Hexanoyl-CoA + Acetyl-CoA <=> CoA + 3-Oxooctanoyl-CoA (R04747, EC 2.3.1.16). Catalysed by acetyl-CoA acyltransferase 2: yip2; acetyl-CoA acyltransferase: Mtpbeta.
21. Hexanoyl-CoA => trans-Hex-2-enoyl-CoA. Hexanoyl-CoA + FAD <=> trans-Hex-2-enoyl-CoA + FADH2 (R04751, EC 1.3.3.6, 1.3.8.1, 1.3.8.7). Catalysed by acyl-CoA oxidase: Acox3, ACOX1; butyryl-CoA dehydrogenase: Arc42 (119446170); acyl-CoA dehydrogenase: Mcad.
22. trans-Hex-2-enoyl-CoA <=> (S)-Hydroxyhexanoyl-CoA. (S)-Hydroxyhexanoyl-CoA <=> trans-Hex-2-enoyl-CoA + H2O (R04749, EC 4.2.1.17). Catalysed by enoyl-CoA hydratase: 119452891; enoyl-CoA hydratase / long-chain 3-hydroxyacyl-CoA dehydrogenase: Mtpalpha.
23. (S)-Hydroxyhexanoyl-CoA <=> 3-Oxohexanoyl-CoA. (S)-Hydroxyhexanoyl-CoA + NAD+ <=> 3-Oxohexanoyl-CoA + NADH + H+ (R04748, EC 1.1.1.211, 1.1.1.35). Catalysed by 3-hydroxyacyl-CoA dehydrogenase: 119436570; enoyl-CoA hydratase / long-chain 3-hydroxyacyl-CoA dehydrogenase: Mtpalpha.
24. 3-Oxohexanoyl-CoA <=> Butanoyl-CoA + Acetyl-CoA. Acetyl-CoA + Butanoyl-CoA <=> CoA + 3-Oxohexanoyl-CoA (R01177, EC 2.3.1.16, 2.3.1.9). Catalysed by acetyl-CoA C-acetyltransferase: 119434097, 119461382, 119461383; acetyl-CoA acyltransferase 2: yip2; acetyl-CoA acyltransferase: Mtpbeta.
25. Butanoyl-CoA <=> Crotonoyl-CoA. Butanoyl-CoA + FAD <=> FADH2 + Crotonoyl-CoA (R01175, EC 1.3.3.6, 1.3.8.1, 1.3.8.7). Catalysed by acyl-CoA oxidase: Acox3, ACOX1; butyryl-CoA dehydrogenase: Arc42; acyl-CoA dehydrogenase: Mcad.
26. Crotonoyl-CoA <=> (S)-3-Hydroxybutanoyl-CoA. (S)-3-Hydroxybutanoyl-CoA <=> Crotonoyl-CoA + H2O (R03026, EC 4.2.1.17). Catalysed by enoyl-CoA hydratase: 119452891; enoyl-CoA hydratase / long-chain 3-hydroxyacyl-CoA dehydrogenase: Mtpalpha.
27. (S)-3-Hydroxybutanoyl-CoA <=> Acetoacetyl-CoA. (S)-3-Hydroxybutanoyl-CoA + NAD+ <=> Acetoacetyl-CoA + NADH + H+ (R01975, EC 1.1.1.35). Catalysed by 3-hydroxyacyl-CoA dehydrogenase: 119436570.
